Cyanate Degradation (SMP0355000)

Organism: Escherichia sp. 4_1_40B
Category: Metabolite Pathway / Metabolic
Propagated by homology from SMP0002111

Summary
The cyanate degradation pathway begins with the transportation of cyanate into the cytosol through a cynX transporter. Once inside the cytosol cyanate reacts with hydrogen carbonate and a hydrogen ion through a cyanase resulting in the release of carbon dioxide and carbamate. Carbamate reacts spontaneously with hydrogen resulting in the release of ammonium and carbon dioxide. Carbon dioxide reacts with water through carbonic anhydrase resulting in the release of hydrogen ion and hydrogen carbonate.